Glycine, serine and threonine metabolism in an organism or community that the file does not name
Subsystem of iUsti_purged (iAMB-RWTH-Aachen/Ustilago_maydis-GEM), a genome-scale metabolic model of an organism or community that the file does not name. It holds 5 reactions.
The model file names no subsystems; reactions are grouped by the subsystem or pathway that their identifiers have in BiGG, VMH, KEGG or MetaCyc, so a group may be only a fragment of its pathway.

reaction | equation | compartment | EC | gene rule | PMID
HOMOSERKIN-RXN | ATP + L-homoserine -> ADP + H+ + O-phospho-L-homoserine | cytoplasm | 2.7.1.39 | - | -
THRESYN-RXN | H2O + O-phospho-L-homoserine -> phosphate + L-threonine | cytoplasm | 4.2.3.1 | - | -
PGLYCDEHYDROG-RXN | 3-phospho-D-glycerate + NAD+ -> 3-phospho-hydroxypyruvate + H+ + NADH | cytoplasm | 1.1.1.95 | - | -
RXN-15125 | L-serine -> 2-aminoprop-2-enoate + H2O + H+ | cytoplasm | 4.3.1.17 | - | -
4.3.1.17-RXN | L-serine -> ammonium + pyruvate | cytoplasm | 4.3.1.15, 4.3.1.17, 4.3.1.19 | - | -